Nucleotide Salvage Pathway in Escherichia coli str. K-12 substr. MG1655
Subsystem of Published model iAF1260, a genome-scale metabolic model of Escherichia coli str. K-12 substr. MG1655. It holds 130 reactions and 66 genes.
The model file names no subsystems; reactions are grouped by the subsystem or pathway that their identifiers have in BiGG, VMH, KEGG or MetaCyc, so a group may be only a fragment of its pathway.

1. 2',3'-cyclic-nucleotide phosphodiesterase (UMP) (periplasm), EC 3.1.4.16
   2',3'-Cyclic UMP + H2O => 3'-UMP + H+  (periplasm)
   Genes: cpdB

2. 3'-nucleotidase (UMP) (periplasm), EC 3.1.3.6
   3'-UMP + H2O => Phosphate + Uridine  (periplasm)
   Genes: cpdB

3. 2',3'-cyclic-nucleotide phosphodiesterase (CMP) (periplasm), EC 3.1.4.16
   2',3'-Cyclic CMP + H2O => 3'-cmp + H+  (periplasm)
   Genes: cpdB

4. 3'-nucleotidase (CMP) (periplasm), EC 3.1.3.6
   3'-cmp + H2O => Cytidine + Phosphate  (periplasm)
   Genes: cpdB

5. 2',3'-cyclic-nucleotide phosphodiesterase (AMP) (periplasm), EC 3.1.4.16
   2',3'-Cyclic AMP + H2O => 3'-AMP + H+  (periplasm)
   Genes: cpdB

6. 3'-nucleotidase (AMP) (periplasm), EC 3.1.3.6
   3'-AMP + H2O => Adenosine + Phosphate  (periplasm)
   Genes: cpdB

7. 2',3'-cyclic-nucleotide phosphodiesterase (GMP) (periplasm), EC 3.1.4.16
   2',3'-Cyclic GMP + H2O => 3'-GMP + H+  (periplasm)
   Genes: cpdB

8. 3'-nucleotidase (GMP) (periplasm), EC 3.1.3.6
   3'-GMP + H2O => Guanosine + Phosphate  (periplasm)
   Genes: cpdB

9. adenylate kinase, EC 2.7.4.3
   AMP + ATP <=> 2 ADP  (cytosol)
   Genes: adk

10. adentylate kinase (GTP), EC 2.7.4.10, 2.7.4.4
   AMP + GTP <=> ADP + GDP  (cytosol)
   Genes: adk

11. adenylate cyclase, EC 4.6.1.1
   ATP => cAMP + Diphosphate  (cytosol)
   Genes: cyaA

12. 3',5'-cyclic-nucleotide phosphodiesterase, EC 3.1.4.17, 3.1.4.53
   cAMP + H2O => AMP + H+  (cytosol)
   Genes: dosP

13. ADPribose diphosphatase, EC 3.6.1.13
   ADPribose + H2O => AMP + 2 H+ + alpha-D-Ribose 5-phosphate  (cytosol)
   Genes: nudE

14. AMP nucleosidase, EC 3.2.2.4
   AMP + H2O => Adenine + alpha-D-Ribose 5-phosphate  (cytosol)
   Genes: amn

15. adenine deaminase, EC 3.5.4.2
   Adenine + H2O + H+ => Hypoxanthine + Ammonium  (cytosol)
   Genes: adeD

16. hypoxanthine dehydrogenase, EC 1.17.1.4
   H2O + Hypoxanthine + NAD+ => H+ + NADH + Xanthine  (cytosol)
   Genes: xdhC and xdhB and xdhA

17. purine-nucleoside phosphorylase (Xanthosine), EC 2.4.2.-, 2.4.2.1
   Phosphate + Xanthosine <=> alpha-D-Ribose 1-phosphate + Xanthine  (cytosol)
   Genes: xapA

18. purine-nucleoside phosphorylase (Adenosine), EC 2.4.2.1
   Adenosine + Phosphate <=> Adenine + alpha-D-Ribose 1-phosphate  (cytosol)
   Genes: deoD

19. adenine phosphoribosyltransferase, EC 2.4.2.7, 2.4.2.8
   Adenine + 5-Phospho-alpha-D-ribose 1-diphosphate => AMP + Diphosphate  (cytosol)
   Genes: apt

20. purine-nucleoside phosphorylase (Deoxyadenosine), EC 2.4.2.1
   Deoxyadenosine + Phosphate <=> 2-Deoxy-D-ribose 1-phosphate + Adenine  (cytosol)
   Genes: deoD

21. deoxyuridine phosphorylase, EC 2.4.2.1, 2.4.2.2, 2.4.2.3
   Deoxyuridine + Phosphate <=> 2-Deoxy-D-ribose 1-phosphate + Uracil  (cytosol)
   Genes: deoA or deoD

22. purine-nucleoside phosphorylase (Deoxyguanosine), EC 2.4.2.1, 2.4.2.4
   Deoxyguanosine + Phosphate <=> 2-Deoxy-D-ribose 1-phosphate + Guanine  (cytosol)
   Genes: xapA or deoD

23. purine-nucleoside phosphorylase (Deoxyinosine), EC 2.4.2.1, 2.4.2.4
   Deoxyinosine + Phosphate <=> 2-Deoxy-D-ribose 1-phosphate + Hypoxanthine  (cytosol)
   Genes: deoD or xapA

24. thymidine phosphorylase, EC 2.4.2.2, 2.4.2.4
   Phosphate + Thymidine <=> 2-Deoxy-D-ribose 1-phosphate + Thymine  (cytosol)
   Genes: deoA

25. hypoxanthine phosphoribosyltransferase (Hypoxanthine), EC 2.4.2.8
   Hypoxanthine + 5-Phospho-alpha-D-ribose 1-diphosphate => IMP + Diphosphate  (cytosol)
   Genes: gpt or hpt

26. 5'-nucleotidase (IMP), EC 3.1.3.5, 3.1.3.99
   H2O + IMP => Inosine + Phosphate  (cytosol)
   Genes: umpG

27. Inosine hydrolase, EC 3.2.2.1, 3.2.2.2, 3.2.2.8
   H2O + Inosine => Hypoxanthine + D-Ribose  (cytosol)
   Genes: rihC

28. purine-nucleoside phosphorylase (Inosine), EC 2.4.2.1, 2.4.2.15
   Inosine + Phosphate <=> Hypoxanthine + alpha-D-Ribose 1-phosphate  (cytosol)
   Genes: xapA or deoD

29. purine-nucleoside phosphorylase (Guanosine), EC 2.4.2.1, 2.4.2.15
   Guanosine + Phosphate <=> Guanine + alpha-D-Ribose 1-phosphate  (cytosol)
   Genes: xapA or deoD

30. guanine deaminase, EC 3.5.4.3
   Guanine + H2O + H+ => Ammonium + Xanthine  (cytosol)
   Genes: guaD

31. xanthine dehydrogenase, EC 1.17.1.4
   H2O + NAD+ + Xanthine => H+ + NADH + Urate  (cytosol)
   Genes: xdhC and xdhB and xdhA

32. xanthine phosphoribosyltransferase, EC 2.4.2.22, 2.4.2.8
   5-Phospho-alpha-D-ribose 1-diphosphate + Xanthine => Diphosphate + Xanthosine 5'-phosphate  (cytosol)
   Genes: gpt

33. 5'-nucleotidase (XMP), EC 3.1.3.5
   H2O + Xanthosine 5'-phosphate => Phosphate + Xanthosine  (cytosol)
   Genes: umpG

34. Xanthosine hydrolase, EC 3.2.2.1
   H2O + Xanthosine => D-Ribose + Xanthine  (cytosol)
   Genes: rihC

35. guanine phosphoribosyltransferase, EC 2.4.2.22, 2.4.2.7, 2.4.2.8
   Guanine + 5-Phospho-alpha-D-ribose 1-diphosphate => GMP + Diphosphate  (cytosol)
   Genes: hpt or gpt

36. guanylate kinase (GMP:ATP), EC 2.7.4.8
   ATP + GMP <=> ADP + GDP  (cytosol)
   Genes: gmk

37. 5'-nucleotidase (GMP), EC 3.1.3.5
   GMP + H2O => Guanosine + Phosphate  (cytosol)
   Genes: umpG

38. guanosine kinase, EC 2.7.1.73
   ATP + Guanosine => ADP + GMP + H+  (cytosol)
   Genes: gsk

39. pyrimidine-nucleoside phosphorylase (uracil), EC 2.4.2.2, 2.4.2.3
   Phosphate + Uridine <=> alpha-D-Ribose 1-phosphate + Uracil  (cytosol)
   Genes: udp

40. uracil phosphoribosyltransferase, EC 2.4.2.9
   5-Phospho-alpha-D-ribose 1-diphosphate + Uracil => Diphosphate + UMP  (cytosol)
   Genes: upp

41. 5'-nucleotidase (UMP), EC 3.1.3.5
   H2O + UMP => Phosphate + Uridine  (cytosol)
   Genes: yjjG or umpG

42. uridine kinase (GTP:Uridine), EC 2.7.1.48
   GTP + Uridine => GDP + H+ + UMP  (cytosol)
   Genes: udk

43. UMP kinase, EC 2.7.4.14, 2.7.4.22, 2.7.4.4
   ATP + UMP <=> ADP + UDP  (cytosol)
   Genes: cmk or pyrH

44. insosine kinase, EC 2.7.1.73
   ATP + Inosine => ADP + H+ + IMP  (cytosol)
   Genes: gsk

45. Ap4A hydrolase, EC 3.6.1.41
   P1,P4-Bis(5'-adenosyl) tetraphosphate + H2O => 2 ADP + 2 H+  (cytosol)
   Genes: apaH

46. Ap5A hydrolase, EC 3.6.1.61
   P1,P5-Bis(5'-adenosyl) pentaphosphate + H2O => ADP + ATP + 2 H+  (cytosol)
   Genes: apaH

47. ATP amine hydrolysis (spontaneous), EC 3.5.4.17, 3.5.4.18
   ATP + H2O + H+ => ITP + Ammonium  (cytosol)
   Genes: none (spontaneous)

48. adentylate kinase (ITP)
   AMP + ITP <=> ADP + IDP  (cytosol)
   Genes: adk

49. nucleoside-triphosphatase (ITP), EC 3.6.1, 3.6.1.5
   H2O + ITP => H+ + IDP + Phosphate  (cytosol)
   Genes: rsgA or yjjX

50. Nucleoside triphosphate pyrophosphorylase (itp), EC 3.6.1.-, 3.6.1.8, 3.6.1.9
   H2O + ITP => H+ + IMP + Diphosphate  (cytosol)
   Genes: rdgB

51. CMP nucleosidase, EC 3.2.2.10
   CMP + H2O => Cytosine + alpha-D-Ribose 5-phosphate  (cytosol)

52. Cytosine deaminase, EC 3.5.4.1
   Cytosine + H2O + H+ => Ammonium + Uracil  (cytosol)
   Genes: codA

53. cytidylate kinase (CMP), EC 2.7.4.14, 2.7.4.25
   ATP + CMP <=> ADP + CDP  (cytosol)
   Genes: cmk

54. nucleoside-diphosphate kinase (ATP:CDP), EC 2.7.4.6
   ATP + CDP <=> ADP + CTP  (cytosol)
   Genes: adk or ndk

55. nucleoside-triphosphatase (CTP), EC 3.6.1.15, 3.6.1.5
   CTP + H2O => CDP + H+ + Phosphate  (cytosol)
   Genes: rsgA

56. ribonucleoside-diphosphate reductase (CDP), EC 1.17.4.1
   CDP + Reduced thioredoxin => dCDP + H2O + Oxidized thioredoxin  (cytosol)
   Genes: (trxA and (nrdA and nrdB)) or (trxC and (nrdA and nrdB))

57. cytidylate kinase (dCMP), EC 2.7.4.13, 2.7.4.14, 2.7.4.25
   ATP + dCMP <=> ADP + dCDP  (cytosol)
   Genes: cmk

58. nucleoside-diphosphate kinase (ATP:dCDP), EC 2.7.4.6
   ATP + dCDP <=> ADP + dCTP  (cytosol)
   Genes: ndk or adk

59. dCTP deaminase, EC 3.5.4.13
   dCTP + H2O + H+ => dUTP + Ammonium  (cytosol)
   Genes: dcd

60. dUTP diphosphatase, EC 3.6.1.-, 3.6.1.23, 3.6.1.9
   dUTP + H2O => dUMP + H+ + Diphosphate  (cytosol)
   Genes: nudI or dut

61. 5'-nucleotidase (dUMP), EC 3.1.3.5, 3.1.3.89
   dUMP + H2O => Deoxyuridine + Phosphate  (cytosol)
   Genes: yjjG or umpG or yfbR

62. deoxyuridine kinase (ATP:Deoxyuridine), EC 2.7.1.145, 2.7.1.21
   ATP + Deoxyuridine => ADP + dUMP + H+  (cytosol)
   Genes: tdk

63. thymidylate synthase, EC 2.1.1.45
   dUMP + 5,10-Methylenetetrahydrofolate => 7,8-Dihydrofolate + dTMP  (cytosol)
   Genes: thyA

64. dTMP kinase, EC 2.7.4.12, 2.7.4.13, 2.7.4.9
   ATP + dTMP <=> ADP + dTDP  (cytosol)
   Genes: tmk

65. nucleoside-diphosphate kinase (ATP:dTDP), EC 2.7.4.6
   ATP + dTDP <=> ADP + dTTP  (cytosol)
   Genes: ndk or adk

66. Nucleoside triphosphate pyrophosphorylase (dttp), EC 3.6.1.19, 3.6.1.9
   dTTP + H2O => dTMP + H+ + Diphosphate  (cytosol)
   Genes: nudI or mazG

67. 5'-nucleotidase (dTMP), EC 3.1.3.35, 3.1.3.5, 3.1.3.89
   dTMP + H2O => Phosphate + Thymidine  (cytosol)
   Genes: yjjG or umpG or yfbR

68. thymidine kinase (ATP:thymidine), EC 2.7.1.145, 2.7.1.21
   ATP + Thymidine => ADP + dTMP + H+  (cytosol)
   Genes: tdk

69. uridylate kinase (dUMP), EC 2.7.4.13, 2.7.4.4, 2.7.4.9
   ATP + dUMP <=> ADP + dUDP  (cytosol)
   Genes: pyrH

70. nucleoside-diphosphate kinase (ATP:dUDP), EC 2.7.4.6
   ATP + dUDP <=> ADP + dUTP  (cytosol)
   Genes: ndk or adk

71. Nucleoside triphosphate pyrophosphorylase (dctp), EC 3.6.1.12, 3.6.1.65, 3.6.1.9
   dCTP + H2O => dCMP + H+ + Diphosphate  (cytosol)
   Genes: nudI or mazG or nudG

72. 5'-nucleotidase (dCMP), EC 3.1.3.5, 3.1.3.89
   dCMP + H2O => Deoxycytidine + Phosphate  (cytosol)
   Genes: umpG or yfbR

73. deoxycytidine deaminase, EC 3.5.4.5
   Deoxycytidine + H2O + H+ => Deoxyuridine + Ammonium  (cytosol)
   Genes: cdd

74. ribonucleoside-diphosphate reductase (CDP) (glutaredoxin)
   CDP + glutaredoxin (reduced) => dCDP + glutaredoxin (oxidized) + H2O  (cytosol)
   Genes: (grxB and (nrdE and nrdF)) or ((nrdE and nrdF) and grxA) or (grxD and (nrdE and nrdF)) or (grxC and (nrdE and nrdF))

75. Nucleoside triphosphate pyrophosphorylase (ctp), EC 3.6.1.65, 3.6.1.8, 3.6.1.9
   CTP + H2O => CMP + H+ + Diphosphate  (cytosol)
   Genes: nudG or mazG

76. ribonucleoside-triphosphate reductase (CTP) (flavodoxin)
   CTP + flavodoxin (reduced) - obsolete => dCTP + flavodoxin (oxidized) - obsolete + H2O  (cytosol)
   Genes: (fpr and fldA and nrdG and nrdD) or (fldA and nrdD) or (fldB and nrdD) or (fpr and nrdG and nrdD and fldB)

77. Gp4G hydrolase
   P1,P4-Bis(5'-guanosyl) tetraphosphate + H2O => 2 GDP + 2 H+  (cytosol)
   Genes: apaH

78. GTP amine hydrolysis (spontaneous)
   GTP + H2O + H+ => Ammonium + XTP  (cytosol)
   Genes: none (spontaneous)

79. nucleoside-triphosphatase (XTP), EC 3.6.1
   H2O + XTP => H+ + Phosphate + XDP  (cytosol)
   Genes: yjjX

80. Nucleoside triphosphate pyrophosphorylase (xtp), EC 3.6.1.-, 3.6.1.66
   H2O + XTP => H+ + Diphosphate + Xanthosine 5'-phosphate  (cytosol)
   Genes: rdgB

81. nucleoside-diphosphate kinase (ATP:GDP), EC 2.7.4.6
   ATP + GDP <=> ADP + GTP  (cytosol)
   Genes: ndk or adk

82. nucleoside-diphosphate kinase (ATP:UDP), EC 2.7.4.6
   ATP + UDP <=> ADP + UTP  (cytosol)
   Genes: ndk or adk

83. Nucleoside triphosphate pyrophosphorylase (utp), EC 3.6.1.8, 3.6.1.9
   H2O + UTP => H+ + Diphosphate + UMP  (cytosol)
   Genes: mazG

84. ribonucleoside-triphosphate reductase (UTP) (flavodoxin)
   flavodoxin (reduced) - obsolete + UTP => dUTP + flavodoxin (oxidized) - obsolete + H2O  (cytosol)
   Genes: (nrdD and fldB) or (fldA and nrdD) or (fpr and fldA and nrdG and nrdD) or (fpr and nrdG and nrdD and fldB)

85. nicotinate-nucleotide adenylyltransferase, EC 2.7.7.1, 2.7.7.18
   ATP + H+ + Nicotinate D-ribonucleotide <=> Deamino-NAD+ + Diphosphate  (cytosol)
   Genes: nadD

86. 5'-nucleotidase (XMP), EC 3.1.3.5
   H2O + Xanthosine 5'-phosphate => Phosphate + Xanthosine  (periplasm)
   Genes: aphA or ushA

87. 5'-nucleotidase (IMP), EC 3.1.3.5, 3.1.3.99
   H2O + IMP => Inosine + Phosphate  (periplasm)
   Genes: ushA or aphA

88. 5'-nucleotidase (dIMP) (periplasm)
   dIMP + H2O => Deoxyinosine + Phosphate  (periplasm)
   Genes: aphA or ushA

89. 5'-nucleotidase (dUMP), EC 3.1.3.5, 3.1.3.89
   dUMP + H2O => Deoxyuridine + Phosphate  (periplasm)
   Genes: aphA or ushA

90. 5'-nucleotidase (UMP), EC 3.1.3.5
   H2O + UMP => Phosphate + Uridine  (periplasm)
   Genes: ushA or aphA

91. 5'-nucleotidase (dCMP), EC 3.1.3.5, 3.1.3.89
   dCMP + H2O => Deoxycytidine + Phosphate  (periplasm)
   Genes: aphA or ushA

92. 5'-nucleotidase (CMP), EC 3.1.3.5, 3.1.3.91
   CMP + H2O => Cytidine + Phosphate  (cytosol)
   Genes: umpG

93. cytidine deaminase, EC 3.5.4.5
   Cytidine + H2O + H+ => Ammonium + Uridine  (cytosol)
   Genes: cdd

94. cytidine kinase (GTP), EC 2.7.1.213, 2.7.1.48
   Cytidine + GTP => CMP + GDP + H+  (cytosol)
   Genes: udk

95. 5'-nucleotidase (CMP), EC 3.1.3.5, 3.1.3.91
   CMP + H2O => Cytidine + Phosphate  (periplasm)
   Genes: ushA or aphA

96. 5'-nucleotidase (dTMP), EC 3.1.3.35, 3.1.3.5, 3.1.3.89
   dTMP + H2O => Phosphate + Thymidine  (periplasm)
   Genes: aphA or ushA

97. 5'-nucleotidase (dAMP), EC 3.1.3.5, 3.1.3.89
   dAMP + H2O => Deoxyadenosine + Phosphate  (periplasm)
   Genes: ushA or aphA

98. 5'-nucleotidase (AMP), EC 3.1.3.5
   AMP + H2O => Adenosine + Phosphate  (cytosol)
   Genes: umpG

99. Adenosine deaminase, EC 3.5.4.4
   Adenosine + H2O + H+ => Inosine + Ammonium  (cytosol)
   Genes: add

100. adenosine kinase, EC 2.7.1.20, 2.7.1.74
   Adenosine + ATP => ADP + AMP + H+  (cytosol)
   Genes: adk

101. 5'-nucleotidase (AMP), EC 3.1.3.5
   AMP + H2O => Adenosine + Phosphate  (periplasm)
   Genes: aphA or ushA

102. 5'-nucleotidase (dGMP), EC 3.1.3.5, 3.1.3.89
   dGMP + H2O => Deoxyguanosine + Phosphate  (periplasm)
   Genes: aphA or ushA

103. 5'-nucleotidase (GMP), EC 3.1.3.5
   GMP + H2O => Guanosine + Phosphate  (periplasm)
   Genes: ushA or aphA

104. nucleoside-triphosphatase (GTP), EC 3.6.1.15, 3.6.1.5, 3.6.5.1
   GTP + H2O => GDP + H+ + Phosphate  (cytosol)
   Genes: rsgA

105. nucleoside-triphosphatase (GTP) (periplasm), EC 3.6.1.15, 3.6.1.5, 3.6.5.1
   GTP + H2O => GDP + H+ + Phosphate  (periplasm)
   Genes: appA

106. Nucleoside triphosphate pyrophosphorylase (gtp), EC 3.6.1.-, 3.6.1.8, 3.6.1.9
   GTP + H2O => GMP + H+ + Diphosphate  (cytosol)
   Genes: mutT or mazG

107. Nucleoside triphosphate pyrophosphorylase (atp), EC 3.6.1.8, 3.6.1.9
   ATP + H2O => AMP + H+ + Diphosphate  (cytosol)
   Genes: mazG

108. Nucleoside triphosphate tripolyhydrolase
   GTP + H2O => Guanosine + Inorganic triphosphate  (cytosol)
   Genes: dgt

109. ribonucleoside-diphosphate reductase (ADP), EC 1.17.4.1
   ADP + Reduced thioredoxin => dADP + H2O + Oxidized thioredoxin  (cytosol)
   Genes: (trxC and (nrdA and nrdB)) or (trxA and (nrdA and nrdB))

110. deoxyadenylate kinase, EC 2.7.4.11, 2.7.4.13, 2.7.4.3
   ATP + dAMP <=> ADP + dADP  (cytosol)
   Genes: adk

111. nucleoside-diphosphate kinase (ATP:dADP), EC 2.7.4.6
   ATP + dADP <=> ADP + dATP  (cytosol)
   Genes: ndk or adk

112. dATP amine hydrolysis (spontaneous)
   dATP + H2O + H+ => dITP + Ammonium  (cytosol)
   Genes: none (spontaneous)

113. nucleoside-triphosphatase (dITP)
   dITP + H2O => dIDP + H+ + Phosphate  (cytosol)
   Genes: yjjX

114. Nucleoside triphosphate pyrophosphorylase (ditp), EC 3.6.1.-, 3.6.1.66
   dITP + H2O => dIMP + H+ + Diphosphate  (cytosol)
   Genes: rdgB

115. 5'-nucleotidase (dIMP)
   dIMP + H2O => Deoxyinosine + Phosphate  (cytosol)
   Genes: yfbR or umpG

116. Nucleoside triphosphate pyrophosphorylase (datp), EC 3.6.1.19, 3.6.1.9
   dATP + H2O => dAMP + H+ + Diphosphate  (cytosol)
   Genes: nudB or mazG

117. 5'-nucleotidase (dAMP), EC 3.1.3.5, 3.1.3.89
   dAMP + H2O => Deoxyadenosine + Phosphate  (cytosol)
   Genes: yfbR or umpG

118. Deoxyadenosine deaminase, EC 3.5.4.4
   Deoxyadenosine + H2O + H+ => Deoxyinosine + Ammonium  (cytosol)
   Genes: add

119. ribonucleoside-diphosphate reductase (ADP) (glutaredoxin)
   ADP + glutaredoxin (reduced) => dADP + glutaredoxin (oxidized) + H2O  (cytosol)
   Genes: ((nrdE and nrdF) and grxA) or (grxB and (nrdE and nrdF)) or (grxD and (nrdE and nrdF)) or (grxC and (nrdE and nrdF))

120. ribonucleoside-diphosphate reductase (GDP), EC 1.17.4.1
   GDP + Reduced thioredoxin => dGDP + H2O + Oxidized thioredoxin  (cytosol)
   Genes: (trxA and (nrdA and nrdB)) or (trxC and (nrdA and nrdB))

121. deoxyguanylate kinase (dGMP:ATP), EC 2.7.4.12, 2.7.4.13, 2.7.4.8
   ATP + dGMP <=> ADP + dGDP  (cytosol)
   Genes: gmk

122. nucleoside-diphosphate kinase (ATP:dGDP), EC 2.7.4.6
   ATP + dGDP <=> ADP + dGTP  (cytosol)
   Genes: ndk or adk

123. Nucleoside triphosphate pyrophosphorylase (dgtp), EC 3.6.1.-, 3.6.1.19, 3.6.1.9
   dGTP + H2O => dGMP + H+ + Diphosphate  (cytosol)
   Genes: mutT or mazG

124. 5'-nucleotidase (dGMP), EC 3.1.3.5, 3.1.3.89
   dGMP + H2O => Deoxyguanosine + Phosphate  (cytosol)
   Genes: yfbR or umpG

125. Nucleoside triphosphate tripolyhydrolase, EC 3.1.5.1
   dGTP + H2O => Deoxyguanosine + Inorganic triphosphate  (cytosol)
   Genes: dgt

126. ribonucleoside-diphosphate reductase (GDP) (glutaredoxin)
   GDP + glutaredoxin (reduced) => dGDP + glutaredoxin (oxidized) + H2O  (cytosol)
   Genes: (grxD and (nrdE and nrdF)) or ((nrdE and nrdF) and grxA) or (grxB and (nrdE and nrdF)) or (grxC and (nrdE and nrdF))

127. ribonucleoside-diphosphate reductase (UDP), EC 1.17.4.1
   Reduced thioredoxin + UDP => dUDP + H2O + Oxidized thioredoxin  (cytosol)
   Genes: (trxA and (nrdA and nrdB)) or (trxC and (nrdA and nrdB))

128. ribonucleoside-diphosphate reductase (UDP) (glutaredoxin)
   glutaredoxin (reduced) + UDP => dUDP + glutaredoxin (oxidized) + H2O  (cytosol)
   Genes: (grxD and (nrdE and nrdF)) or ((nrdE and nrdF) and grxA) or (grxC and (nrdE and nrdF)) or (grxB and (nrdE and nrdF))

129. ribonucleoside-triphosphate reductase (ATP) (flavodoxin)
   ATP + flavodoxin (reduced) - obsolete => dATP + flavodoxin (oxidized) - obsolete + H2O  (cytosol)
   Genes: (nrdD and fldB) or (fldA and nrdD) or (fpr and nrdG and nrdD and fldB) or (fpr and fldA and nrdG and nrdD)

130. ribonucleoside-triphosphate reductase (GTP) (flavodoxin)
   flavodoxin (reduced) - obsolete + GTP => dGTP + flavodoxin (oxidized) - obsolete + H2O  (cytosol)
   Genes: (fpr and nrdG and nrdD and fldB) or (fpr and fldA and nrdG and nrdD) or (nrdD and fldB) or (fldA and nrdD)

Genes: cpdB, add, adeD, adk, cyaA, nudE, apt, amn, apaH, codA, cdd, udk, cmk, dcd, gmk, tmk, tdk, deoA, deoD, nudI, dut, gsk, guaD, hpt, gpt, xdhC, xdhB, xdhA, rihC, ndk, nadD, yjjG, umpG, yfbR, aphA, ushA, rsgA, yjjX, appA, mutT, mazG, rdgB, nudG, nudB, dgt, dosP, xapA, udp, trxC, nrdA, nrdB, trxA, nrdE, nrdF, grxA, grxB, grxD, grxC, nrdD, fldB, fldA, fpr, nrdG, thyA, pyrH, upp